Cofactor and Prosthetic Group Biosynthesis in Klebsiella pneumoniae subsp. pneumoniae MGH 78578 (part 2 of 2)
Subsystem of KpSC_pan_metabolic_model_v2 (lazzarigioele/paper_gempipe), a genome-scale metabolic model of Klebsiella pneumoniae subsp. pneumoniae MGH 78578. It holds 245 reactions and 253 genes.
The model file names no subsystems; reactions are grouped by the subsystem or pathway that their identifiers have in BiGG, VMH, KEGG or MetaCyc, so a group may be only a fragment of its pathway.

121. Tungsten pterin cofactor synthase
   2 H+ + Adenylated molybdopterin + Tungstate → AMP + Copper + H2O + Tungsten binding cofactor  (cytosol)
   Genes: KPN_00860
   MetaNetX MNXR138920

122. Thiazole phosphate synthesis
   ATP + Dehydroglycine + 1-deoxy-D-xylulose 5-phosphate + 2 H+ + IscS with bound sulfur + NADPH → 4-Methyl-5-(2-phosphoethyl)-thiazole + AMP + CO2 + 2 H2O + IscS sulfur acceptor protein + NADP+ + Diphosphate  (cytosol)
   Genes: thiG
   MetaNetX MNXR104861

123. 2-succinyl-5-enolpyruvyl-6-hydroxy-3-cyclohexene-1-carboxylate synthase, EC 2.2.1.9
   2-Oxoglutarate + H+ + Isochorismate → 2-succinyl-5-enolpyruvyl-6-hydroxy-3-cyclohexene-1-carboxylate + CO2  (cytosol)
   Genes: menD
   Rhea 25593, 25596; KEGG R08165; MetaNetX MNXR104329

124. 2-succinyl-6-hydroxy-2,4-cyclohexadiene 1-carboxylate synthase, EC 4.2.99.20
   2-succinyl-5-enolpyruvyl-6-hydroxy-3-cyclohexene-1-carboxylate → 2-Succinyl-6-hydroxy-2,4-cyclohexadiene-1-carboxylate + Pyruvate  (cytosol)
   Genes: KPN_02661
   Rhea 25598, 25600; KEGG R08166; MetaNetX MNXR111742

125. 4-Hydroxy-L-threonine synthase, EC 4.2.3.1
   H2O + O-Phospho-4-hydroxy-L-threonine → 4-Hydroxy-L-threonine + Phosphate  (cytosol)
   Genes: thrC
   Rhea 30659, 30662; KEGG R05086; MetaNetX MNXR95024

126. 4-Hydroxy-L-threonine kinase, EC 2.7.1
   4-Hydroxy-L-threonine + ATP → ADP + H+ + O-Phospho-4-hydroxy-L-threonine  (cytosol)
   Genes: thrB
   Rhea 28788, 28790; MetaNetX MNXR95023

127. Adenosylcobyric acid synthase (glutamine-hydrolysing), EC 6.3.5.10
   Adenosyl cobyrinate diamide + 4 ATP + 4 L-Glutamine + 4 H2O → Adenosyl-cobyric acid + 4 ADP + 4 L-Glutamate + 3 H+ + 4 Phosphate  (cytosol)
   Genes: cbiP or 16703_5_22_02254
   MetaNetX MNXR95441

128. 4-amino-2-methyl-5-phosphomethylpyrimidine synthetase
   5-amino-1-(5-phospho-D-ribosyl)imidazole + H2O + NAD+ → 4-Amino-2-methyl-5-phosphomethylpyrimidine + 2 Formate + 3 H+ + NADH  (cytosol)
   Genes: thiC
   MetaNetX MNXR142626

129. Phosphomethylpyrimidine kinase, EC 2.7.4.7
   4-Amino-2-methyl-5-phosphomethylpyrimidine + ATP → 2-Methyl-4-amino-5-hydroxymethylpyrimidine diphosphate + ADP  (cytosol)
   Genes: thiD
   MetaNetX MNXR143305

130. 2-Methyl-4-amino-5-hydroxymethylpyrimidine diphosphatase
   2-Methyl-4-amino-5-hydroxymethylpyrimidine diphosphate + H2O → 4-Amino-2-methyl-5-phosphomethylpyrimidine + H+ + Phosphate  (cytosol)
   Genes: cof or ymfB
   MetaNetX MNXR142616

131. Aspartate 1-decarboxylase, EC 4.1.1.15, 4.1.1.11
   L-Aspartate + H+ → Beta-Alanine + CO2  (cytosol)
   Genes: panD
   Rhea 19500, 19499; KEGG R00489; MetaNetX MNXR96077

132. Pantothenate synthase, EC 6.3.2.1
   Beta-Alanine + ATP + (R)-Pantoate → AMP + H+ + (R)-Pantothenate + Diphosphate  (cytosol)
   Genes: panC
   Rhea 10914, 10913; KEGG R02473; MetaNetX MNXR102345

133. Pantothenate kinase, EC 2.7.1.33
   ATP + (R)-Pantothenate → D-4'-Phosphopantothenate + ADP + H+  (cytosol)
   Genes: coaA
   Rhea 16376, 16375; KEGG R03018; MetaNetX MNXR103050

134. Phosphopantothenate-cysteine ligase, EC 6.3.2.5
   D-4'-Phosphopantothenate + CTP + L-Cysteine → N-((R)-4-Phosphopantothenoyl)-L-cysteine + CMP + H+ + Diphosphate  (cytosol)
   Genes: dfp
   Rhea 19399, 19400; KEGG R04231; MetaNetX MNXR103119

135. Phosphopantothenoylcysteine decarboxylase, EC 4.1.1.36
   N-((R)-4-Phosphopantothenoyl)-L-cysteine + H+ → CO2 + Pantetheine 4'-phosphate  (cytosol)
   Genes: dfp
   Rhea 16793, 16796; KEGG R03269; MetaNetX MNXR103098

136. Pantetheine-phosphate adenylyltransferase, EC 2.7.7.3
   ATP + H+ + Pantetheine 4'-phosphate → Dephospho-CoA + Diphosphate  (cytosol)
   Genes: coaD
   Rhea 19803, 19802; KEGG R03035; MetaNetX MNXR95892

137. Dephospho-CoA kinase, EC 2.7.1.24
   ATP + Dephospho-CoA → ADP + CoA + H+  (cytosol)
   Genes: coaE
   Rhea 18248, 18245; KEGG R00130; MetaNetX MNXR97762

138. Triphosphoribosyl-dephospho-CoA synthase, EC 2.4.2.52
   ATP + Dephospho-CoA → 2'-(5''-triphosphoribosyl)-3'-dephospho-CoA + Adenine  (cytosol)
   Genes: citG2 or Klebsiella_pneumoniae_INF358_04724 or 16870_8_45_02117 or Klebsiella_pneumoniae_KSB2_1C_00554 or KPN_01562
   Rhea 15119, 15117; KEGG R09675; MetaNetX MNXR104920

139. L-aspartate oxidase
   L-Aspartate + Ubiquinone-8 → H+ + Iminoaspartate + Ubiquinol-8  (cytosol)
   Genes: nadB
   Rhea 28685, 28686; MetaNetX MNXR96091

140. Quinolinate synthase, EC 2.5.1.72
   Dihydroxyacetone phosphate + Iminoaspartate → 2 H2O + Phosphate + Quinolinate  (cytosol)
   Genes: nadA
   Rhea 25889, 25891; KEGG R04292; MetaNetX MNXR103400

141. Nicotinate-nucleotide diphosphorylase (carboxylating), EC 2.4.2.19
   2 H+ + 5-Phospho-alpha-D-ribose 1-diphosphate + Quinolinate → CO2 + Nicotinate D-ribonucleotide + Diphosphate  (cytosol)
   Genes: nadC
   Rhea 12735, 12733; KEGG R03348; MetaNetX MNXR101980

142. Nicotinate-nucleotide dimethylbenzimidazole phosphoribosyltransferase, EC 2.4.2.21
   5,6-Dimethylbenzimidazole + Nicotinate D-ribonucleotide → N1-(5-Phospho-alpha-D-ribosyl)-5,6-dimethylbenzimidazole + H+ + Nicotinate  (cytosol)
   Genes: cobT or cobT
   Rhea 11196, 11197; KEGG R04148; MetaNetX MNXR101979

143. Alpha-ribazole 5-phosphate phosphatase, EC 3.1.3.73
   N1-(5-Phospho-alpha-D-ribosyl)-5,6-dimethylbenzimidazole + H2O → Phosphate + N1-(alpha-D-ribosyl)-5,6-dimethylbenzimidazole  (cytosol)
   Genes: phpB
   Rhea 24457, 24456; KEGG R04594; MetaNetX MNXR104116

144. Adenosylcobalamin 5'-phosphate synthase, EC 2.7.8.26
   Adenosine-GDP-cobinamide + N1-(alpha-D-ribosyl)-5,6-dimethylbenzimidazole → Adenosylcobalamin + GMP + H+  (cytosol)
   Genes: cobS
   KEGG R05223; MetaNetX MNXR95469

145. Cob(I)alamin adenosyltransferase, EC 2.5.1.17
   ATP + Cob(I)alamin + H+ ⇌ Adenosylcobalamin + Inorganic triphosphate  (cytosol)
   Genes: btuR or KPN_02793 or K_quasi_quasi_SB98_05231
   KEGG R01492; MetaNetX MNXR96476

146. Cobinamide adenyltransferase, EC 2.5.1.17
   ATP + Cobinamide + H+ ⇌ Adenosyl cobinamide + Inorganic triphosphate  (cytosol)
   Genes: btuR
   MetaNetX MNXR96465

147. Adenosyl cobinamide kinase, EC 2.7.1.156
   Adenosyl cobinamide + ATP → Adenosyl cobinamide phosphate + ADP + H+  (cytosol)
   Genes: cobU
   KEGG R05221; MetaNetX MNXR95465

148. Adenosyl cobinamide phosphate guanyltransferase, EC 2.7.7.62
   Adenosyl cobinamide phosphate + GTP + H+ → Adenosine-GDP-cobinamide + Diphosphate  (cytosol)
   Genes: cobU
   Rhea 22712, 22715; KEGG R05222; MetaNetX MNXR95216

149. Adenosylcobalamin phosphate synthase
   N1-(5-Phospho-alpha-D-ribosyl)-5,6-dimethylbenzimidazole + Adenosine-GDP-cobinamide → Adenosylcobalamin-phosphate + GMP + H+  (cytosol)
   Genes: cobS
   MetaNetX MNXR95468

150. Adenosylcobalamin phosphate phosphatase
   Adenosylcobalamin-phosphate [cytosol] + H2O [periplasm] → Adenosylcobalamin [cytosol] + Phosphate [periplasm]
   Genes: phpB
   MetaNetX MNXR95467

151. Cob I yrinate a c diamide adenosyltransferase 1
   ATP + Cob-I-yrinate-a-c-diamide + H+ ⇌ Adenosyl-cobyrinate-a-c-diamide + Inorganic triphosphate  (cytosol)
   Genes: K_quasi_quasi_18A069_00898 or btuR or K_quasi_quasi_SB98_05231 or KPN_03215 or KPN_03492
   MetaNetX MNXR96816

152. Adenosylcobyric acid synthase
   Adenosyl-cobyrinate-a-c-diamide + 4 ATP + 4 L-Glutamine + 4 H2O → Adenosylcobyric-acid + 4 ADP + 4 L-Glutamate + 4 H+ + 4 Phosphate  (cytosol)
   Genes: 16703_5_22_02254
   MetaNetX MNXR95437

153. Adenosyl cobinamide phosphate synthase
   Adenosylcobyric-acid + D-1-Aminopropan-2-ol O-phosphate + ATP → Adenosyl cobinamide phosphate + ADP + H+ + Phosphate  (cytosol)
   Genes: 16703_5_22_02269
   MetaNetX MNXR95466

154. Nicotinic acid mononucleotide pyrophosphorylase, EC 6.3.4.21
   ATP + H2O + Nicotinate + 5-Phospho-alpha-D-ribose 1-diphosphate → ADP + Nicotinate D-ribonucleotide + Phosphate + Diphosphate  (cytosol)
   Genes: pncB
   Rhea 36164, 36163; KEGG R01724; MetaNetX MNXR101909

155. Quinolinate synthase, EC 2.5.1.72
   Dihydroxyacetone phosphate + Iminoaspartate → 2 H2O + Phosphate + Quinolinate  (cytosol)
   Genes: nadA
   KEGG R04292

156. L-aspartate oxidase, EC 1.5.99
   L-Aspartate + Fumarate → H+ + Iminoaspartate + Succinate  (cytosol)
   Genes: nadB
   Rhea 30043, 30045; MetaNetX MNXR96093

157. L-aspartate oxidase, EC 1.4.3.16
   L-Aspartate + O2 → Hydrogen peroxide + H+ + Iminoaspartate  (cytosol)
   Genes: nadB
   Rhea 25879, 25878; KEGG R00481; MetaNetX MNXR96094

158. Biotin sulfoxide reductase
   D-biotin d-sulfoxide + H+ + NADH → Biotin + H2O + NAD+  (cytosol)
   Genes: bisC
   Rhea 30534, 30532; MetaNetX MNXR96325

159. Biotin sulfoxide reductase, EC 1.-.-.-
   D-biotin d-sulfoxide + H+ + NADPH → Biotin + H2O + NADP+  (cytosol)
   Genes: bisC or KPN_00642
   Rhea 30538, 30537; KEGG R10127; MetaNetX MNXR96326

160. Chorismate pyruvate lyase, EC 4.1.3.40
   Chorismate → 4-Hydroxybenzoate + Pyruvate  (cytosol)
   Genes: ubiC
   Rhea 16508, 16505; KEGG R01302; MetaNetX MNXR96711

161. 3,4-Dihydroxy-2-butanone-4-phosphate synthase, EC 4.1.99.12
   D-Ribulose 5-phosphate → 3,4-dihydroxy-2-butanone 4-phosphate + Formate + H+  (cytosol)
   Genes: ribB
   KEGG R07281; MetaNetX MNXR97178

162. Riboflavin synthase, EC 2.5.1.9, 2.5.1.78
   4-(1-D-Ribitylamino)-5-aminouracil + 3,4-dihydroxy-2-butanone 4-phosphate → 6,7-Dimethyl-8-(1-D-ribityl)lumazine + 2 H2O + Phosphate  (cytosol)
   Genes: ribH
   KEGG R04457; MetaNetX MNXR97501

163. Riboflavin synthase, EC 2.5.1.9
   2 6,7-Dimethyl-8-(1-D-ribityl)lumazine → 4-(1-D-Ribitylamino)-5-aminouracil + Riboflavin  (cytosol)
   Genes: ribC
   Rhea 20773, 20774; KEGG R00066; MetaNetX MNXR103430

164. Flavin reductase, EC 1.5.1.41, 1.5.1.30
   H+ + NADPH + Riboflavin → NADP+ + Reduced riboflavin  (cytosol)
   Genes: fre or (cysJ and cysI)
   Rhea 19378, 19379; KEGG R05707; MetaNetX MNXR99601

165. Flavin reductase (NAD), EC 1.5.1.41, 1.5.1.36
   H+ + NADH + Riboflavin → NAD+ + Reduced riboflavin  (cytosol)
   Genes: fre or hpaC
   Rhea 31458, 31457; KEGG R09750; MetaNetX MNXR99602

166. Riboflavin kinase, EC 2.7.1.26
   ATP + Riboflavin → ADP + FMN + H+  (cytosol)
   Genes: ribF
   Rhea 14360, 14359; KEGG R00549; MetaNetX MNXR103429

167. FMN adenylyltransferase, EC 2.7.7.2
   ATP + FMN + H+ → FAD + Diphosphate  (cytosol)
   Genes: ribF
   Rhea 17239, 17240; KEGG R00161; MetaNetX MNXR95501

168. FMN reductase, EC 1.5.1.41, 1.5.1.42, 1.5.1.36, 1.5.1.39, 1.5.1.-
   FMN + H+ + NADH → Reduced FMN + NAD+  (cytosol)
   Genes: fre or ssuE
   Rhea 21620, 21622; KEGG R05705; MetaNetX MNXR99607

169. Cob(II)yrinic acid a,c-diamide reductase (fmn-dependent), EC 1.16.8.1
   2 Cob(II)yrinate a,c diamide + Reduced FMN → 2 Cob(I)yrinate a,c diamide + FMN + 2 H+  (cytosol)
   Rhea 24302, 24300; KEGG R05218; MetaNetX MNXR96984

170. FMN reductase, EC 1.5.1.38, 1.5.1.39, 1.5.1.-
   FMN + H+ + NADPH → Reduced FMN + NADP+  (cytosol)
   Genes: (cysJ and cysI) or ssuE or Klebsiella_pneumoniae_KSB1_6F_01139 or fre
   Rhea 21625, 50759; KEGG R05706; MetaNetX MNXR99597

171. DMB synthase
   CO2 + Riboflavin → 2 5,6-Dimethylbenzimidazole + 4 O2  (cytosol)
   Genes: cobT
   KEGG R01734; MetaNetX MNXR97515

172. 2,3-dihydroxybenzoylserine hydrolase
   2,3-dihydroxybenzoylserine + H2O → 2,3-Dihydroxybenzoate + L-Serine  (cytosol)
   MetaNetX MNXR97370

173. 2,3-dihydro-2,3-dihydroxybenzoate dehydrogenase, EC 1.3.1.28
   2,3-Dihydro-2,3-dihydroxybenzoate + NAD+ ⇌ 2,3-Dihydroxybenzoate + H+ + NADH  (cytosol)
   Genes: entA
   Rhea 23826, 23827; KEGG R01505; MetaNetX MNXR97368

174. 2,3-dihydroxybenzoate adenylate synthase, EC 2.7.7.58
   2,3-Dihydroxybenzoate + ATP + H+ → (2,3-Dihydroxybenzoyl)adenylate + Diphosphate  (cytosol)
   Genes: entE
   Rhea 20231, 20229; KEGG R01504; MetaNetX MNXR97369

175. Enterochelin synthase
   3 (2,3-Dihydroxybenzoyl)adenylate + 3 L-seryl-AMP → 6 AMP + Enterochelin + 9 H+  (cytosol)
   Genes: entD
   Rhea 28566, 28569; MetaNetX MNXR97933

176. (L-seryl)adenylate synthase
   ATP + H+ + L-Serine ⇌ Diphosphate + L-seryl-AMP  (cytosol)
   Genes: entF
   Rhea 28571, 28573; MetaNetX MNXR104332

177. 1-Deoxy-D-xylulose kinase, EC 2.7.1
   ATP + 1-deoxy-D-xylulose → ADP + 1-deoxy-D-xylulose 5-phosphate + H+  (cytosol)
   Genes: xylB
   Rhea 27991, 27990; MetaNetX MNXR97832

178. Erythrose 4-phosphate dehydrogenase, EC 1.2.1.72
   D-Erythrose 4-phosphate + H2O + NAD+ ⇌ 4-Phospho-D-erythronate + 2 H+ + NADH  (cytosol)
   Genes: epd
   Rhea 12058, 12057; KEGG R01825; MetaNetX MNXR97842

179. Erythronate 4-phosphate (4per) dehydrogenase, EC 1.1.1.290
   4-Phospho-D-erythronate + NAD+ ⇌ H+ + NADH + 2-Oxo-3-hydroxy-4-phosphobutanoate  (cytosol)
   Genes: pdxB
   Rhea 18831, 18830; KEGG R04210; MetaNetX MNXR102495

180. FAD reductase, EC 1.5.1.37, 1.5.1.36, 1.5.1.45
   FAD + H+ + NADH → FADH2 + NAD+  (cytosol)
   Genes: fre or hpaC
   Rhea 30150, 30149; KEGG R09748; MetaNetX MNXR99215

181. FAD reductase, EC 1.5.1.45, 1.5.1.30
   FAD + H+ + NADPH → FADH2 + NADP+  (cytosol)
   Genes: cysJ and cysI
   Rhea 30154, 30151; KEGG R09520; MetaNetX MNXR99216

182. Formaldehyde dehydrogenase, EC 1.1.1.284
   Hydroxymethylglutathione + NAD+ ⇌ S-Formylglutathione + H+ + NADH  (cytosol)
   Genes: KPN_01952
   Rhea 19985, 19987; KEGG R06983; MetaNetX MNXR99237

183. S-Formylglutathione hydralase, EC 3.1.2.12
   S-Formylglutathione + H2O → Formate + Reduced glutathione + H+  (cytosol)
   Genes: yeiG or 16703_7_32_05036 or Klebsiella_pneumoniae_INF223_04999
   Rhea 14963, 14964; KEGG R00527; MetaNetX MNXR104357

184. Fe(III) reduction
   FADH2 + 2 Iron (Fe3+) → FAD + 2 Fe2+ + 2 H+  (cytosol)
   Genes: fre
   Rhea 30155, 30157; MetaNetX MNXR99524

185. GDP diphosphokinase, EC 2.7.6.5
   ATP + GDP → AMP + H+ + Guanosine 3',5'-bis(diphosphate)  (cytosol)
   Genes: spoT or relA
   Rhea 28098, 28101; MetaNetX MNXR100088

186. Guanosine-3',5'-bis(diphosphate) 3'-diphosphatase, EC 3.1.7.2
   H2O + Guanosine 3',5'-bis(diphosphate) → GDP + Diphosphate  (cytosol)
   Genes: spoT
   Rhea 14254, 14255; KEGG R00336; MetaNetX MNXR103109

187. Glutathione hydralase (periplasmic), EC 3.4.19.13
   Reduced glutathione + H2O → Cys Gly + L-Glutamate  (periplasm)
   Genes: ggt or Klebsiella_variicola_INF022_05303
   Rhea 28809, 28808; KEGG R00494; MetaNetX MNXR100136

188. GTP cyclohydrolase I, EC 3.5.4.16
   GTP + H2O → 2-Amino-4-hydroxy-6-(erythro-1,2,3-trihydroxypropyl)dihydropteridine triphosphate + Formate + H+  (cytosol)
   Genes: folE or Klebsiella_pneumoniae_KSB1_9J_01694
   Rhea 17476, 17473; KEGG R00424; MetaNetX MNXR100453

189. Dihydroneopterin triphosphate 2'-epimerase, EC 5.1.99.
   2-Amino-4-hydroxy-6-(erythro-1,2,3-trihydroxypropyl)dihydropteridine triphosphate ⇌ Dihydromonapterin-triphosphate  (cytosol)
   Genes: folX
   MetaNetX MNXR142300

190. Dihydroneopterin triphosphate pyrophosphatase, EC 3.6.1.67
   2-Amino-4-hydroxy-6-(erythro-1,2,3-trihydroxypropyl)dihydropteridine triphosphate + H2O → Dihydroneopterin monophosphate + H+ + Diphosphate  (cytosol)
   Genes: ntpA or mutT
   Rhea 25302, 25305; KEGG R04638; MetaNetX MNXR97680

191. Dihydroneopterin monophosphate dephosphorylase, EC 3.6.1.-
   Dihydroneopterin monophosphate + H2O → Dihydroneopterin + Phosphate  (cytosol)
   Rhea 25308, 25309; KEGG R04621; MetaNetX MNXR126238

192. Dihydroneopterin aldolase reversible, EC 4.1.2.25
   Dihydroneopterin → 6-hydroxymethyl dihydropterin + Glycolaldehyde  (cytosol)
   Genes: ygiG
   Rhea 10541, 10540; KEGG R03504; MetaNetX MNXR125603

193. 6-hydroxymethyl-dihydropterin pyrophosphokinase, EC 2.7.6.3
   6-hydroxymethyl dihydropterin + ATP → 6-hydroxymethyl-dihydropterin pyrophosphate + AMP + H+  (cytosol)
   Genes: folK
   Rhea 11413, 11412; KEGG R03503; MetaNetX MNXR100694

194. Dihydroneopterin epimerase
   Dihydroneopterin ⇌ Dihydromonapterin  (cytosol)
   Genes: ygiG
   MetaNetX MNXR138236

195. Dihydromonapterin reductase
   Dihydromonapterin + H+ + NADPH → NADP+ + Tetrahydromonapterin  (cytosol)
   Genes: ydgB
   MetaNetX MNXR97405

196. 6-carboxy-5,6,7,8-tetrahydropterin synthase, EC 4.1.2.50
   2-Amino-4-hydroxy-6-(erythro-1,2,3-trihydroxypropyl)dihydropteridine triphosphate + H2O → Acetaldehyde + 6-carboxy-5,6,7,8-tetrahydropterin + H+ + Inorganic triphosphate  (cytosol)
   Genes: KPN_03120
   Rhea 27969, 27968; KEGG R09959; MetaNetX MNXR95095

197. 7-deaza-7-carboxyguanine synthase, EC 4.3.99.3
   6-carboxy-5,6,7,8-tetrahydropterin + H+ → 7-deaza-7-carboxyguanine + Ammonium  (cytosol)
   Genes: KPN_03121
   Rhea 27974, 27976; KEGG R10002; MetaNetX MNXR96522

198. 7-cyano-7-carbaguanine synthase, EC 6.3.4.20
   ATP + 7-deaza-7-carboxyguanine + Ammonium → ADP + H2O + H+ + Phosphate + 7-cyano-7-carbaguanine  (cytosol)
   Genes: KPN_00406 or 16870_7_79_00547
   Rhea 27985, 27984; KEGG R09978; MetaNetX MNXR96492

199. 7-cyano-7-deazaguanine reductase, EC 1.7.1.13
   3 H+ + 2 NADPH + 7-cyano-7-carbaguanine → 2 NADP+ + 7-aminomethyl-7-deazaguanine  (cytosol)
   Genes: KPN_03137
   Rhea 13410, 13411; KEGG R07605; MetaNetX MNXR96521

200. GTP cyclohydrolase II (25drapp), EC 3.5.4.25
   GTP + 3 H2O → 2,5-Diamino-6-(ribosylamino)-4-(3H)-pyrimidinone 5'-phosphate + Formate + 2 H+ + Diphosphate  (cytosol)
   Genes: ribA
   Rhea 23707, 23705; KEGG R00425; MetaNetX MNXR100455

201. Diaminohydroxyphosphoribosylaminopryrimidine deaminase (25drapp), EC 3.5.4.26
   2,5-Diamino-6-(ribosylamino)-4-(3H)-pyrimidinone 5'-phosphate + H2O + H+ → 5-Amino-6-(5'-phosphoribosylamino)uracil + Ammonium  (cytosol)
   Genes: ribD
   Rhea 21871, 21869; KEGG R03459; MetaNetX MNXR97435

202. 5-amino-6-(5-phosphoribosylamino)uracil reductase, EC 1.1.1.193
   5-Amino-6-(5'-phosphoribosylamino)uracil + H+ + NADPH → 5-Amino-6-(5'-phosphoribitylamino)uracil + NADP+  (cytosol)
   Genes: ribD
   Rhea 17848, 17846; KEGG R03458; MetaNetX MNXR95898

203. Pyrimidine phosphatase, EC 3.1.3.104, 3.1.3.-
   5-Amino-6-(5'-phosphoribitylamino)uracil + H2O → 4-(1-D-Ribitylamino)-5-aminouracil + Phosphate  (cytosol)
   Genes: aceK
   Rhea 25197, 25200; KEGG R07280; MetaNetX MNXR96145

204. GTP diphosphokinase, EC 2.7.6.5
   ATP + GTP → AMP + Guanosine 3'-diphosphate 5'-triphosphate + H+  (cytosol)
   Genes: relA or spoT
   Rhea 22091, 22089; KEGG R00429; MetaNetX MNXR100457

205. Guanosine-5'-triphosphate,3'-diphosphate diphosphatase, EC 3.6.1.40, 3.6.1.11
   Guanosine 3'-diphosphate 5'-triphosphate + H2O → H+ + Phosphate + Guanosine 3',5'-bis(diphosphate)  (cytosol)
   Genes: gppA or ppx
   Rhea 13074, 13073; KEGG R03409; MetaNetX MNXR100099

206. Guanosine 3'-diphosphate 5'-triphosphate 3'-diphosphatase, EC 3.1.7.2
   Guanosine 3'-diphosphate 5'-triphosphate + H2O → GTP + Diphosphate  (cytosol)
   Genes: spoT
   Rhea 33058, 33057; MetaNetX MNXR100094

207. Hydroxyethylthiazole kinase, EC 2.7.1.50
   4-Methyl-5-(2-hydroxyethyl)-thiazole + ATP → 4-Methyl-5-(2-phosphoethyl)-thiazole + ADP + H+  (cytosol)
   Genes: thiM
   Rhea 24213, 24215; KEGG R04448; MetaNetX MNXR100611

208. Hydroxymethylpyrimidine kinase (ATP), EC 2.7.1.49
   4-Amino-5-hydroxymethyl-2-methylpyrimidine + ATP → 4-Amino-2-methyl-5-phosphomethylpyrimidine + ADP + H+  (cytosol)
   Genes: cysZ or thiD
   MetaNetX MNXR143164

209. Isochorismate synthase, EC 5.4.4.2
   Chorismate ⇌ Isochorismate  (cytosol)
   Genes: menF
   Rhea 18986, 18985; KEGG R01717; MetaNetX MNXR100784

210. Isochorismatase, EC 3.3.2.1
   H2O + Isochorismate → 2,3-Dihydro-2,3-dihydroxybenzoate + Pyruvate  (cytosol)
   Genes: entB
   Rhea 11112, 11115; KEGG R03037; MetaNetX MNXR100785

211. Isochorismate synthase, EC 5.4.4.2
   Chorismate → Isochorismate  (cytosol)
   Genes: entC
   Rhea 18986, 18985; KEGG R01717; MetaNetX MNXR100784

212. 3-methyl-2-oxobutanoate hydroxymethyltransferase, EC 2.1.2.11
   3-Methyl-2-oxobutanoate + H2O + 5,10-Methylenetetrahydrofolate → 2-Dehydropantoate + 5,6,7,8-Tetrahydrofolate  (cytosol)
   Genes: panB
   Rhea 11824, 11827; KEGG R01226; MetaNetX MNXR101702

213. 2-dehydropantoate 2-reductase, EC 1.1.1.169
   2-Dehydropantoate + H+ + NADPH → NADP+ + (R)-Pantoate  (cytosol)
   Genes: apbA or ilvC or Klebsiella_variicola_INF208_01759 or KPN_01456 or K_variicola_variicola_F2R9T_01292
   Rhea 16233, 16234; KEGG R02472; MetaNetX MNXR97779

214. NAD diphosphatase, EC 3.6.1.22, 3.6.1.9
   H2O + NAD+ → AMP + 2 H+ + NMN  (cytosol)
   Genes: nudC or ligA
   Rhea 11802, 11800; KEGG R00103; MetaNetX MNXR101861

215. Nicotinamide-nucleotide adenylyltransferase, EC 2.7.7.18, 2.7.7.1
   ATP + H+ + NMN → NAD+ + Diphosphate  (cytosol)
   Genes: nadD or nadR
   Rhea 21361, 21362; KEGG R00137; MetaNetX MNXR95841

216. NMN nucleosidase, EC 3.2.2.14
   H2O + NMN → H+ + Nicotinamide + Alpha-D-Ribose 5-phosphate  (cytosol)
   MetaNetX MNXR101971

217. Nicotinamidase, EC 3.5.1.19
   H2O + Nicotinamide → Nicotinate + Ammonium  (cytosol)
   Genes: pncA
   Rhea 14545, 14547; KEGG R01268; MetaNetX MNXR101977

218. Nicotinamide-nucleotide amidase, EC 3.5.1.42
   H2O + NMN → Ammonium + Nicotinate D-ribonucleotide  (cytosol)
   Genes: KPN_03032 or 16852_1_36_04062
   Rhea 12402, 12400; KEGG R02322; MetaNetX MNXR101969

219. NAD kinase, EC 2.7.1.23
   ATP + NAD+ → ADP + H+ + NADP+  (cytosol)
   Genes: ppnK
   Rhea 18631, 18632; KEGG R00104; MetaNetX MNXR101882

220. NAD nucleosidase, EC 3.5.1.-, 3.2.2.5, 3.2.2.6
   H2O + NAD+ → ADPribose + H+ + Nicotinamide  (cytosol)
   Rhea 16304, 16302; KEGG R00102; MetaNetX MNXR101888

221. NAD synthase (nh3), EC 6.3.5.1, 6.3.1.5
   ATP + Deamino-NAD+ + Ammonium → AMP + H+ + NAD+ + Diphosphate  (cytosol)
   Genes: nadE
   Rhea 21188, 21190; KEGG R00189; MetaNetX MNXR101897

222. Thiamine kinase, EC 2.7.1.89
   ATP + Thiamin → ADP + H+ + Thiamin monophosphate  (cytosol)
   Genes: ycfN
   MetaNetX MNXR138875

223. S-adenosylmethione:2-demethylmenaquinone methyltransferase
   2-Demethylmenaquinone 8 + S-Adenosyl-L-methionine → S-Adenosyl-L-homocysteine + H+ + Menaquinone 8  (cytosol)
   Genes: ubiE
   MetaNetX MNXR95823

224. L-aspartate oxidase
   L-Aspartate + Menaquinone 8 → H+ + Iminoaspartate + Menaquinol 8  (cytosol)
   Genes: nadB
   Rhea 29192, 29193; MetaNetX MNXR96092

225. Cob I yrinate a c diamide adenosyltransferase 2
   ATP + Cob-I-yrinate-a-c-diamide + H2O → Adenosyl-cobyrinate-a-c-diamide + Phosphate + Diphosphate  (cytosol)
   Genes: KPN_02793
   MetaNetX MNXR96817

226. Cyclic pyranopterin monophosphate synthase, EC 4.1.99.18
   GTP + H2O → Cyclic pyranopterin monophosphate + Diphosphate  (cytosol)
   Genes: KPN_00812 and KPN_00810
   MetaNetX MNXR142714

227. Carboxy-S-adenosyl-L-methionine synthase
   S-Adenosyl-L-methionine + Prephenate → Carboxy-S-adenosyl-L-methionine + H2O + Phenylpyruvate  (cytosol)
   Genes: KPN_02384

228. Lipoate-ATP adenylate transferase, EC 6.3.1.20, 2.7.7.63
   ATP + Lipoate → Lipoyl-AMP + Diphosphate  (cytosol)
   Genes: KPN_04841
   Rhea 12914, 12915; KEGG R07770; MetaNetX MNXR101081

229. Lipoyl-adenylate protein ligase
   Lipoyl-AMP → AMP + Lipoate (protein bound)  (cytosol)
   Genes: KPN_04841
   MetaNetX MNXR101080

230. Lipoyl(octanoyl) transferase
   H+ + Octanoyl-ACP (n-C8:0ACP) → Acyl carrier protein + Octanoate (protein bound)  (cytosol)
   Genes: KPN_00662
   MetaNetX MNXR101089

231. L threonine kinase, EC 2.7.1.177
   ATP + L-Threonine → ADP + H+ + L-Threonine O-3-phosphate  (cytosol)
   Genes: 16703_5_22_02293
   Rhea 33709, 33707; KEGG R06531; MetaNetX MNXR101251

232. L threonine phosphate decarboxylase, EC 4.1.1.81
   H+ + L-Threonine O-3-phosphate → D-1-Aminopropan-2-ol O-phosphate + CO2  (cytosol)
   Genes: 16703_5_22_02294 or KPN_03224
   Rhea 11495, 11492; KEGG R06530; MetaNetX MNXR104843

233. Malonyl-CoA methyltransferase
   S-Adenosyl-L-methionine + Malonyl CoA → S-Adenosyl-L-homocysteine + Malonyl-CoA methyl ester  (cytosol)
   Genes: KPN_00802
   Rhea 34900, 34899; MetaNetX MNXR101337

234. 3-Oxo-glutaryl-[ACP] methyl ester synthase
   H+ + Malonyl-[acyl-carrier protein] + Malonyl-CoA methyl ester → CO2 + CoA + 3-Oxo-glutaryl-[acyl-carrier protein] methyl ester  (cytosol)
   Genes: fabH
   MetaNetX MNXR102161

235. 3-Oxo-glutaryl-[ACP] methyl ester reductase
   H+ + NADPH + 3-Oxo-glutaryl-[acyl-carrier protein] methyl ester → 3-Hydroxyglutaryl-[acyl-carrier protein] methyl ester + NADP+  (cytosol)
   Genes: fabG
   MetaNetX MNXR102160

236. 3-Oxo-glutaryl-[ACP] methyl ester dehydratase, EC 4.2.1.59
   3-Hydroxyglutaryl-[acyl-carrier protein] methyl ester → Enoylglutaryl-[acyl-carrier protein] methyl ester + H2O  (cytosol)
   Genes: fabZ
   KEGG R10117; MetaNetX MNXR102159

237. Enoylglutaryl-[ACP] methyl ester reductase, EC 1.3.1.10
   Enoylglutaryl-[acyl-carrier protein] methyl ester + H+ + NADPH → Glutaryl-[acyl-carrier protein] methyl ester + NADP+  (cytosol)
   Genes: fabI
   KEGG R10118; MetaNetX MNXR97906

238. 3-Oxo-pimeloyl-[ACP] methyl ester synthase
   Glutaryl-[acyl-carrier protein] methyl ester + H+ + Malonyl-[acyl-carrier protein] → Acyl carrier protein + CO2 + 3-Oxo-pimeloyl-[acyl-carrier protein] methyl ester  (cytosol)
   Genes: fabB
   MetaNetX MNXR102208

239. 3-Oxo-pimeloyl-[ACP] methyl ester reductase
   H+ + NADPH + 3-Oxo-pimeloyl-[acyl-carrier protein] methyl ester → 3-Hydroxypimeloyl-[acyl-carrier protein] methyl ester + NADP+  (cytosol)
   Genes: fabG
   MetaNetX MNXR102207

240. 3-Oxo-pimeloyl-[ACP] methyl ester dehydratase, EC 4.2.1.59
   3-Hydroxypimeloyl-[acyl-carrier protein] methyl ester → Enoylpimeloyl-[acyl-carrier protein] methyl ester + H2O  (cytosol)
   Genes: fabZ
   KEGG R10121; MetaNetX MNXR102206

241. Enoylpimeloyl-[ACP] methyl ester reductase, EC 1.3.1.10
   Enoylpimeloyl-[acyl-carrier protein] methyl ester + H+ + NADPH → NADP+ + Pimeloyl-[acyl-carrier protein] methyl ester  (cytosol)
   Genes: fabI
   KEGG R10122; MetaNetX MNXR97945

242. Pimeloyl-[ACP] methyl ester esterase, EC 3.1.1.85
   H2O + Pimeloyl-[acyl-carrier protein] methyl ester → Methanol + Pimeloyl-[acyl-carrier protein]  (cytosol)
   Genes: KPN_03782
   KEGG R09725; MetaNetX MNXR103041

243. Octanoate non-lipoylated apo domain ligase
   ATP + H+ + Octanoate (n-C8:0) → AMP + Octanoate (protein bound) + Diphosphate  (cytosol)
   Genes: KPN_04841
   MetaNetX MNXR102155

244. Ribosylnicotinamide kinase, EC 2.7.1.22
   ATP + N Ribosylnicotinamide → ADP + H+ + NMN  (cytosol)
   Genes: nadR
   Rhea 14018, 14017; KEGG R02324; MetaNetX MNXR104069

245. Tyrosine lyase, EC 4.1.99.19
   S-Adenosyl-L-methionine + NADPH + L-Tyrosine → P-Cresol + 5'-Deoxyadenosine + Dehydroglycine + H+ + L-Methionine + NADP+  (cytosol)
   Genes: thiG
   Rhea 26361, 26363; MetaNetX MNXR104993